AGORA2 Escherichia coli O91: Nucleotide salvage pathway
Organism: Escherichia coli O91
3 reactions and 3 genes.

- Adenine + 5-Phospho-alpha-D-ribose 1-diphosphate → AMP + Diphosphate in the cytosol. Adenine Phosphoribosyltransferase (EC 2.4.2.7, 2.4.2.8), encoded by I120_RS0109690.
- Guanine + 5-Phospho-alpha-D-ribose 1-diphosphate → GMP + Diphosphate in the cytosol. Guanine Phosphoribosyltransferase (EC 2.4.2.22, 2.4.2.7, 2.4.2.8), encoded by I120_RS0117725.
- 5-Phospho-alpha-D-ribose 1-diphosphate + uracil → Diphosphate + UMP in the cytosol. uracil phosphoribosyltransferase (EC 2.4.2.9), encoded by I120_RS0100345 and unknown gene.